Leucine Biosynthesis (SMP0394655)

Organism: Neisseria flavescens SK114
Category: Metabolite Pathway / Metabolic
Propagated by homology from SMP0000831

Description
Leucine biosynthesis involves a five-step conversion process starting with the valine precursor 2-keto-isovalerate interacting with acetyl-CoA and water through a 2-isopropylmalate synthase resulting in Coenzyme A, hydrogen Ion and 2-isopropylmalic acid. The latter compound reacts with isopropylmalate isomerase which dehydrates the compound resulting in a Isopropylmaleate. This compound reacts with water through a isopropylmalate isomerase resulting in 3-isopropylmalate. This compound interacts with a NAD-driven D-malate / 3-isopropylmalate dehydrogenase results in 2-isopropyl-3-oxosuccinate. This compound interacts spontaneously with hydrogen resulting in the release of carbon dioxide and ketoleucine. Ketoleucine interacts in a reversible reaction with L-glutamic acid through a branched-chain amino-acid aminotransferase resulting in Oxoglutaric acid and L-leucine. L-leucine can then be exported outside the cytoplasm through a transporter: L-amino acid efflux transporter. In the final step, ketoleucine can be catalyzed to form L-leucine by branched-chain amino-acid aminotransferase (IlvE) and tyrosine aminotransferase (TryB). L-Glutamic acid can also be transformed into oxoglutaric acid by these two enzymes. Tyrosine aminotransferase can be suppressed by lecuine, and inhibited by 2-keto-isovarlerate and its end product, tyrosine. 2-ketoisocaproate can not be introduced if 2-keto-isovarlerate inhibit TyrB and IlvE is absent.